glycogen degradation I in Anaerobutyricum hallii DSM 3353
Subsystem of Generated by homology with MetaCyc database (JunGeng/Microbiota-D3), a genome-scale metabolic model of Anaerobutyricum hallii DSM 3353. It holds 4 reactions and 4 genes.

1. phosphoglucomutase;alpha-phosphoglucomutase, EC 5.4.2.2
   alpha-D-glucopyranose 1-phosphate ⇌ D-glucose-6-phosphate  (system)
   Genes: KDJ91_RS13520

2. glucokinase;alpha-D-glucopyranose 6-kinase;ATP:D-glucose 6-phosphotransferase;hexokinase, EC 2.7.1.1, 2.7.1.2
   ATP + D-Glucose → ADP + D-glucose-6-phosphate + H+  (system)
   Genes: KDJ91_RS07015

3. maltodextrin glucosidase, EC 3.2.1.20
   maltotriose + H2O → D-Glucose + Maltose  (system)
   Genes: WP_044923835.1

4. amylomaltase;maltotriose alpha-1,4-glucanotransferase;maltotriose 4-alpha-glucanotransferase;maltotriose alpha-1,4-D-glucanotransferase, EC 2.4.1.25
   D-Glucose + maltotetraose ⇌ Maltose + maltotriose  (system)
   Genes: malQ